Cardiolipin Biosynthesis CL(10:0/i-16:0/a-21:0/a-25:0) (SMP0181790, PW183482)

Organism: Homo sapiens
Category: Metabolic

Description:
Cardiolipin (CL) is an important component of the inner mitochondrial membrane where it constitutes about 20% of the total lipid composition. It is essential for the optimal function of numerous enzymes that are involved in mitochondrial energy metabolism (Wikipedia). Cardiolipin biosynthesis occurs mainly in the mitochondria, but there also exists an alternative synthesis route for CDP-diacylglycerol that takes place in the endoplasmic reticulum. This second route may supplement this pathway. All membrane-localized enzymes are coloured dark green in the image. First, dihydroxyacetone phosphate (or glycerone phosphate) from glycolysis is used by the cytosolic enzyme glycerol-3-phosphate dehydrogenase [NAD(+)] to synthesize sn-glycerol 3-phosphate. Second, the mitochondrial outer membrane enzyme glycerol-3-phosphate acyltransferase esterifies an acyl-group to the sn-1 position of sn-glycerol 3-phosphate to form 1-acyl-sn-glycerol 3-phosphate (lysophosphatidic acid or LPA). Third, the enzyme 1-acyl-sn-glycerol-3-phosphate acyltransferase converts LPA into phosphatidic acid (PA or 1,2-diacyl-sn-glycerol 3-phosphate) by esterifying an acyl-group to the sn-2 position of the glycerol backbone. PA is then transferred to the inner mitochondrial membrane to continue cardiolipin synthesis. Fourth, magnesium-dependent phosphatidate cytidylyltransferase catalyzes the conversion of PA into CDP-diacylglycerol. Fifth, CDP-diacylglycerol--glycerol-3-phosphate 3-phosphatidyltransferase synthesizes phosphatidylglycerophosphate (PGP). Sixth, phosphatidylglycerophosphatase and protein-tyrosine phosphatase dephosphorylates PGP to form phosphatidylglycerol (PG). Last, cardiolipin synthase catalyzes the synthesis of cardiolipin by transferring a phosphatidyl group from a second CDP-diacylglycerol to PG. It requires a divalent metal cation cofactor.

Reactions among these elements:
1. Dihydroxyacetone phosphate + NADH => Glycerol 3-phosphate + NAD; catalysed by Glycerol-3-phosphate dehydrogenase [NAD(+)], cytoplasmic (GPD1)
2. Decanoyl-CoA + Glycerol 3-phosphate => Coenzyme A + LysoPA(10:0/0:0); catalysed by Glycerol-3-phosphate acyltransferase (GPAM), glycerol-3-phosphate acyltransferase
3. LysoPA(10:0/0:0) + Isohexadecanoyl-CoA => Coenzyme A + PA(10:0/i-16:0); catalysed by 1-Acyl-sn-glycerol-3-phosphate acyltransferase epsilon

Proteins:
Glycerol-3-phosphate dehydrogenase [NAD(+)], cytoplasmic (GPD1, P21695); 1-Acyl-sn-glycerol-3-phosphate acyltransferase epsilon (AGPAT5, Q9NUQ2); Phosphatidate cytidylyltransferase 2 (CDS2, O95674); CDP-diacylglycerol--glycerol-3-phosphate 3-phosphatidyltransferase, mitochondrial (PGS1, Q32NB8); Phosphatidylglycerophosphatase and protein-tyrosine phosphatase 1 (PTPMT1, Q8WUK0); Cardiolipin synthase (CRLS1, Q9UJA2); Glycerol-3-phosphate acyltransferase

Genes in the diagram:
GPAM

Metabolites:
CDP-DG(a-21:0/a-25:0); Coenzyme A; Cytidine monophosphate; Cytidine triphosphate; Decanoyl-CoA; Dihydroxyacetone phosphate; Glycerol 3-phosphate; Hydrogen Ion; Isohexadecanoyl-CoA; LysoPA(10:0/0:0); NAD; NADH; PA(10:0/i-16:0); PG(16:0/16:0); Phosphate; Pyrophosphate; Water

References:
PMID 16678169, PMID 21173190, PMID 22409430, PMID 18238778, PMID 16460752, PMID 24549054, PMID 7772607, PMID 14702039, PMID 17974005